A KEGG organism pathway
Organism: Leishmania mexicana (Eukaryotes > Protists > Euglenozoa > Kinetoplasts)
The steps and any description are KEGG's general ones. This genome's genes are matched to them by orthology.
Only part of this genome's gene assignments is listed here.

Reaction sequence 1:
(1) Palmitoyl-CoA => trans-Hexadec-2-enoyl-CoA. Palmitoyl-CoA + FAD <=> trans-Hexadec-2-enoyl-CoA + FADH2 (R01279, EC 1.3.8.7). Catalysed by acyl-CoA dehydrogenase: LMXM_06_0880.
(2) trans-Hexadec-2-enoyl-CoA <=> (S)-3-Hydroxyhexadecanoyl-CoA. (S)-3-Hydroxyhexadecanoyl-CoA <=> trans-Hexadec-2-enoyl-CoA + H2O (R04738, EC 4.2.1.17). Catalysed by enoyl-CoA hydratase: LMXM_08_29_2310.
(3) (S)-3-Hydroxyhexadecanoyl-CoA <=> 3-Oxopalmitoyl-CoA. (S)-3-Hydroxyhexadecanoyl-CoA + NAD+ <=> 3-Oxopalmitoyl-CoA + NADH + H+ (R04737, EC 1.1.1.35). Catalysed by 3-hydroxyacyl-CoA dehydrogenase: LMXM_36_1140.
(4) 3-Oxopalmitoyl-CoA <=> Tetradecanoyl-CoA + Acetyl-CoA. Tetradecanoyl-CoA + Acetyl-CoA <=> CoA + 3-Oxopalmitoyl-CoA (R03991, EC 2.3.1.16). Catalysed by acetyl-CoA acyltransferase: LMXM_23_0690, LMXM_30_1630, LMXM_30_1640.
(5) Tetradecanoyl-CoA => trans-Tetradec-2-enoyl-CoA. Tetradecanoyl-CoA + FAD <=> trans-Tetradec-2-enoyl-CoA + FADH2 (R03990, EC 1.3.8.7). Catalysed by acyl-CoA dehydrogenase: LMXM_06_0880.
(6) trans-Tetradec-2-enoyl-CoA <=> (S)-3-Hydroxytetradecanoyl-CoA. (S)-3-Hydroxytetradecanoyl-CoA <=> trans-Tetradec-2-enoyl-CoA + H2O (R04740, EC 4.2.1.17). Catalysed by enoyl-CoA hydratase: LMXM_08_29_2310.
(7) (S)-3-Hydroxytetradecanoyl-CoA <=> 3-Oxotetradecanoyl-CoA. (S)-3-Hydroxytetradecanoyl-CoA + NAD+ <=> 3-Oxotetradecanoyl-CoA + NADH (R04739, EC 1.1.1.35). Catalysed by 3-hydroxyacyl-CoA dehydrogenase: LMXM_36_1140.
(8) 3-Oxotetradecanoyl-CoA <=> Lauroyl-CoA + Acetyl-CoA. Lauroyl-CoA + Acetyl-CoA <=> CoA + 3-Oxotetradecanoyl-CoA (R03858, EC 2.3.1.16). Catalysed by acetyl-CoA acyltransferase: LMXM_23_0690, LMXM_30_1630, LMXM_30_1640.
(9) Lauroyl-CoA => 2-trans-Dodecenoyl-CoA. Lauroyl-CoA + FAD <=> 2-trans-Dodecenoyl-CoA + FADH2 (R03857, EC 1.3.8.7). Catalysed by acyl-CoA dehydrogenase: LMXM_06_0880.
(10) 2-trans-Dodecenoyl-CoA <=> (S)-3-Hydroxydodecanoyl-CoA. (S)-3-Hydroxydodecanoyl-CoA <=> 2-trans-Dodecenoyl-CoA + H2O (R04170, EC 4.2.1.17). Catalysed by enoyl-CoA hydratase: LMXM_08_29_2310.
(11) (S)-3-Hydroxydodecanoyl-CoA <=> 3-Oxododecanoyl-CoA. (S)-3-Hydroxydodecanoyl-CoA + NAD+ <=> 3-Oxododecanoyl-CoA + NADH + H+ (R04741, EC 1.1.1.35). Catalysed by 3-hydroxyacyl-CoA dehydrogenase: LMXM_36_1140.
(12) 3-Oxododecanoyl-CoA <=> Decanoyl-CoA + Acetyl-CoA. Decanoyl-CoA + Acetyl-CoA <=> CoA + 3-Oxododecanoyl-CoA (R04742, EC 2.3.1.16). Catalysed by acetyl-CoA acyltransferase: LMXM_23_0690, LMXM_30_1630, LMXM_30_1640.
(13) Decanoyl-CoA => trans-Dec-2-enoyl-CoA. Decanoyl-CoA + FAD <=> trans-Dec-2-enoyl-CoA + FADH2 (R04754, EC 1.3.8.7). Catalysed by acyl-CoA dehydrogenase: LMXM_06_0880.
(14) trans-Dec-2-enoyl-CoA <=> (S)-Hydroxydecanoyl-CoA. (S)-Hydroxydecanoyl-CoA <=> trans-Dec-2-enoyl-CoA + H2O (R04744, EC 4.2.1.17). Catalysed by enoyl-CoA hydratase: LMXM_08_29_2310.
(15) (S)-Hydroxydecanoyl-CoA <=> 3-Oxodecanoyl-CoA. (S)-Hydroxydecanoyl-CoA + NAD+ <=> 3-Oxodecanoyl-CoA + NADH + H+ (R04743, EC 1.1.1.35). Catalysed by 3-hydroxyacyl-CoA dehydrogenase: LMXM_36_1140.
(16) 3-Oxodecanoyl-CoA <=> Octanoyl-CoA + Acetyl-CoA. Octanoyl-CoA + Acetyl-CoA <=> CoA + 3-Oxodecanoyl-CoA (R03778, EC 2.3.1.16). Catalysed by acetyl-CoA acyltransferase: LMXM_23_0690, LMXM_30_1630, LMXM_30_1640.
(17) Octanoyl-CoA => trans-Oct-2-enoyl-CoA. Octanoyl-CoA + FAD <=> trans-Oct-2-enoyl-CoA + FADH2 (R03777, EC 1.3.8.7). Catalysed by acyl-CoA dehydrogenase: LMXM_06_0880.
(18) trans-Oct-2-enoyl-CoA <=> (S)-3-Hydroxyoctanoyl-CoA. (S)-3-Hydroxyoctanoyl-CoA <=> trans-Oct-2-enoyl-CoA + H2O (R04746, EC 4.2.1.17). Catalysed by enoyl-CoA hydratase: LMXM_08_29_2310.
(19) (S)-3-Hydroxyoctanoyl-CoA <=> 3-Oxooctanoyl-CoA. (S)-3-Hydroxyoctanoyl-CoA + NAD+ <=> 3-Oxooctanoyl-CoA + NADH + H+ (R04745, EC 1.1.1.35). Catalysed by 3-hydroxyacyl-CoA dehydrogenase: LMXM_36_1140.
(20) 3-Oxooctanoyl-CoA <=> Hexanoyl-CoA + Acetyl-CoA. Hexanoyl-CoA + Acetyl-CoA <=> CoA + 3-Oxooctanoyl-CoA (R04747, EC 2.3.1.16). Catalysed by acetyl-CoA acyltransferase: LMXM_23_0690, LMXM_30_1630, LMXM_30_1640.
(21) Hexanoyl-CoA => trans-Hex-2-enoyl-CoA. Hexanoyl-CoA + FAD <=> trans-Hex-2-enoyl-CoA + FADH2 (R04751, EC 1.3.8.5, 1.3.8.7). Catalysed by acyl-CoA dehydrogenase: LMXM_06_0880; short-chain 2-methylacyl-CoA dehydrogenase: LMXM_34_2730.
(22) trans-Hex-2-enoyl-CoA <=> (S)-Hydroxyhexanoyl-CoA. (S)-Hydroxyhexanoyl-CoA <=> trans-Hex-2-enoyl-CoA + H2O (R04749, EC 4.2.1.17). Catalysed by enoyl-CoA hydratase: LMXM_08_29_2310.
(23) (S)-Hydroxyhexanoyl-CoA <=> 3-Oxohexanoyl-CoA. (S)-Hydroxyhexanoyl-CoA + NAD+ <=> 3-Oxohexanoyl-CoA + NADH + H+ (R04748, EC 1.1.1.35). Catalysed by 3-hydroxyacyl-CoA dehydrogenase: LMXM_36_1140.
(24) 3-Oxohexanoyl-CoA <=> Butanoyl-CoA + Acetyl-CoA. Acetyl-CoA + Butanoyl-CoA <=> CoA + 3-Oxohexanoyl-CoA (R01177, EC 2.3.1.16). Catalysed by acetyl-CoA acyltransferase: LMXM_23_0690, LMXM_30_1630, LMXM_30_1640.
(25) Butanoyl-CoA <=> Crotonoyl-CoA. Butanoyl-CoA + FAD <=> FADH2 + Crotonoyl-CoA (R01175, EC 1.3.8.7). Catalysed by acyl-CoA dehydrogenase: LMXM_06_0880; short-chain 2-methylacyl-CoA dehydrogenase: LMXM_34_2730.
(26) Crotonoyl-CoA <=> (S)-3-Hydroxybutanoyl-CoA. (S)-3-Hydroxybutanoyl-CoA <=> Crotonoyl-CoA + H2O (R03026, EC 4.2.1.17). Catalysed by enoyl-CoA hydratase: LMXM_08_29_2310.
(27) (S)-3-Hydroxybutanoyl-CoA <=> Acetoacetyl-CoA. (S)-3-Hydroxybutanoyl-CoA + NAD+ <=> Acetoacetyl-CoA + NADH + H+ (R01975, EC 1.1.1.35). Catalysed by 3-hydroxyacyl-CoA dehydrogenase: LMXM_36_1140.
(28) Acetoacetyl-CoA <=> Acetyl-CoA. 2 Acetyl-CoA <=> CoA + Acetoacetyl-CoA (R00238, EC 2.3.1.16). Catalysed by acetyl-CoA acyltransferase: LMXM_23_0690, LMXM_30_1630, LMXM_30_1640.

Further reactions:
  Acetyl-[acyl-carrier protein] + Malonyl-[acyl-carrier protein] => Acetoacetyl-[acp]. Acetyl-[acyl-carrier protein] + Malonyl-[acyl-carrier protein] <=> Acetoacetyl-[acp] + CO2 + Acyl-carrier protein (R04355, EC 2.3.1.179). Catalysed by 3-oxoacyl-[acyl-carrier-protein] synthase II: LMXM_32_2720.
  Acetoacetyl-[acp] => (3R)-3-Hydroxybutanoyl-[acyl-carrier protein]. (3R)-3-Hydroxybutanoyl-[acyl-carrier protein] + NADP+ <=> Acetoacetyl-[acp] + NADPH + H+ (R04533, EC 1.1.1.100). Catalysed by 3-oxoacyl-[acyl-carrier protein] reductase: LMXM_27_2440.
  But-2-enoyl-[acyl-carrier protein] => Butyryl-[acp]. Butyryl-[acp] + NAD+ <=> But-2-enoyl-[acyl-carrier protein] + NADH + H+ (R04429, EC 1.3.1.9). Catalysed by enoyl-[acyl-carrier protein] reductase II: LMXM_33_0610.
  Butyryl-[acp] + Malonyl-[acyl-carrier protein] => 3-Oxohexanoyl-[acp]. Butyryl-[acp] + Malonyl-[acyl-carrier protein] <=> 3-Oxohexanoyl-[acp] + CO2 + Acyl-carrier protein (R04952, EC 2.3.1.179). Catalysed by 3-oxoacyl-[acyl-carrier-protein] synthase II: LMXM_32_2720.
  3-Oxohexanoyl-[acp] => (3R)-3-Hydroxyhexanoyl-[acyl-carrier protein]. (3R)-3-Hydroxyhexanoyl-[acyl-carrier protein] + NADP+ <=> 3-Oxohexanoyl-[acp] + NADPH + H+ (R04953, EC 1.1.1.100). Catalysed by 3-oxoacyl-[acyl-carrier protein] reductase: LMXM_27_2440.
  trans-Hex-2-enoyl-[acp] => Hexanoyl-[acp]. Hexanoyl-[acp] + NAD+ <=> trans-Hex-2-enoyl-[acp] + NADH + H+ (R04955, EC 1.3.1.9). Catalysed by enoyl-[acyl-carrier protein] reductase II: LMXM_33_0610.
  Hexanoyl-[acp] + Malonyl-[acyl-carrier protein] => 3-Oxooctanoyl-[acp]. Hexanoyl-[acp] + Malonyl-[acyl-carrier protein] <=> 3-Oxooctanoyl-[acp] + CO2 + Acyl-carrier protein (R04957, EC 2.3.1.179). Catalysed by 3-oxoacyl-[acyl-carrier-protein] synthase II: LMXM_32_2720.
  3-Oxooctanoyl-[acp] => (3R)-3-Hydroxyoctanoyl-[acyl-carrier protein]. (3R)-3-Hydroxyoctanoyl-[acyl-carrier protein] + NADP+ <=> 3-Oxooctanoyl-[acp] + NADPH + H+ (R04536, EC 1.1.1.100). Catalysed by 3-oxoacyl-[acyl-carrier protein] reductase: LMXM_27_2440.
  trans-Oct-2-enoyl-[acp] => Octanoyl-[acp]. Octanoyl-[acp] + NAD+ <=> trans-Oct-2-enoyl-[acp] + NADH + H+ (R04958, EC 1.3.1.9). Catalysed by enoyl-[acyl-carrier protein] reductase II: LMXM_33_0610.
  Octanoyl-[acp] + Malonyl-[acyl-carrier protein] => 3-Oxodecanoyl-[acp]. Octanoyl-[acp] + Malonyl-[acyl-carrier protein] <=> 3-Oxodecanoyl-[acp] + CO2 + Acyl-carrier protein (R04960, EC 2.3.1.179). Catalysed by 3-oxoacyl-[acyl-carrier-protein] synthase II: LMXM_32_2720.
  3-Oxodecanoyl-[acp] => (3R)-3-Hydroxydecanoyl-[acyl-carrier protein]. (3R)-3-Hydroxydecanoyl-[acyl-carrier protein] + NADP+ <=> 3-Oxodecanoyl-[acp] + NADPH (R04534, EC 1.1.1.100). Catalysed by 3-oxoacyl-[acyl-carrier protein] reductase: LMXM_27_2440.
  trans-Dec-2-enoyl-[acp] => Decanoyl-[acp]. Decanoyl-[acp] + NAD+ <=> trans-Dec-2-enoyl-[acp] + NADH + H+ (R04961, EC 1.3.1.9). Catalysed by enoyl-[acyl-carrier protein] reductase II: LMXM_33_0610.
  Decanoyl-[acp] + Malonyl-[acyl-carrier protein] => 3-Oxododecanoyl-[acp]. Decanoyl-[acp] + Malonyl-[acyl-carrier protein] <=> 3-Oxododecanoyl-[acp] + CO2 + Acyl-carrier protein (R04963, EC 2.3.1.179). Catalysed by 3-oxoacyl-[acyl-carrier-protein] synthase II: LMXM_32_2720.
  3-Oxododecanoyl-[acp] => (3R)-3-Hydroxydodecanoyl-[acyl-carrier protein]. (3R)-3-Hydroxydodecanoyl-[acyl-carrier protein] + NADP+ <=> 3-Oxododecanoyl-[acp] + NADPH + H+ (R04964, EC 1.1.1.100). Catalysed by 3-oxoacyl-[acyl-carrier protein] reductase: LMXM_27_2440.
  trans-Dodec-2-enoyl-[acp] => Dodecanoyl-[acyl-carrier protein]. Dodecanoyl-[acyl-carrier protein] + NAD+ <=> trans-Dodec-2-enoyl-[acp] + NADH + H+ (R04724, EC 1.3.1.9). Catalysed by enoyl-[acyl-carrier protein] reductase II: LMXM_33_0610.
  Dodecanoyl-[acyl-carrier protein] + Malonyl-[acyl-carrier protein] => 3-Oxotetradecanoyl-[acp]. Dodecanoyl-[acyl-carrier protein] + Malonyl-[acyl-carrier protein] <=> 3-Oxotetradecanoyl-[acp] + CO2 + Acyl-carrier protein (R04726, EC 2.3.1.179). Catalysed by 3-oxoacyl-[acyl-carrier-protein] synthase II: LMXM_32_2720.
  3-Oxotetradecanoyl-[acp] => (3R)-3-Hydroxytetradecanoyl-[acyl-carrier protein]. (3R)-3-Hydroxytetradecanoyl-[acyl-carrier protein] + NADP+ <=> 3-Oxotetradecanoyl-[acp] + NADPH + H+ (R04566, EC 1.1.1.100). Catalysed by 3-oxoacyl-[acyl-carrier protein] reductase: LMXM_27_2440.
  trans-Tetradec-2-enoyl-[acp] => Tetradecanoyl-[acp]. Tetradecanoyl-[acp] + NAD+ <=> trans-Tetradec-2-enoyl-[acp] + NADH + H+ (R04966, EC 1.3.1.9). Catalysed by enoyl-[acyl-carrier protein] reductase II: LMXM_33_0610.
  Tetradecanoyl-[acp] + Malonyl-[acyl-carrier protein] => 3-Oxohexadecanoyl-[acp]. Tetradecanoyl-[acp] + Malonyl-[acyl-carrier protein] <=> 3-Oxohexadecanoyl-[acp] + CO2 + Acyl-carrier protein (R04968, EC 2.3.1.179). Catalysed by 3-oxoacyl-[acyl-carrier-protein] synthase II: LMXM_32_2720.
  3-Oxohexadecanoyl-[acp] => (3R)-3-Hydroxypalmitoyl-[acyl-carrier protein]. (3R)-3-Hydroxypalmitoyl-[acyl-carrier protein] + NADP+ <=> 3-Oxohexadecanoyl-[acp] + NADPH + H+ (R04543, EC 1.1.1.100). Catalysed by 3-oxoacyl-[acyl-carrier protein] reductase: LMXM_27_2440.
  trans-Hexadec-2-enoyl-[acp] => Hexadecanoyl-[acp]. Hexadecanoyl-[acp] + NAD+ <=> trans-Hexadec-2-enoyl-[acp] + NADH + H+ (R04969, EC 1.3.1.9). Catalysed by enoyl-[acyl-carrier protein] reductase II: LMXM_33_0610.
  Acetyl-CoA => Malonyl-CoA. ATP + Acetyl-CoA + HCO3- <=> ADP + Orthophosphate + Malonyl-CoA (R00742, EC 6.4.1.2). Catalysed by acetyl-CoA carboxylase / biotin carboxylase 1: LMXM_30_2970.
  Hexadecanoic acid => Palmitoyl-CoA. ATP + Hexadecanoic acid + CoA <=> AMP + Palmitoyl-CoA + Diphosphate (R01280, EC 6.2.1.3). Catalysed by long-chain-fatty-acid---CoA ligase: LMXM_01_0470, LMXM_01_0490, LMXM_01_0500, LMXM_01_0520, LMXM_01_0530, LMXM_03_0230, LMXM_13_0420.
  Hexadecanoyl-[acp] => 3-Oxostearoyl-[acp]. Hexadecanoyl-[acp] + Malonyl-[acyl-carrier protein] <=> 3-Oxostearoyl-[acp] + Acyl-carrier protein + CO2 (R07762, EC 2.3.1.179, 2.3.1.199). Catalysed by 3-oxoacyl-[acyl-carrier-protein] synthase II: LMXM_32_2720; elongation of very long chain fatty acids protein 6: LMXM_14_0640, LMXM_14_0660, LMXM_14_0680, LMXM_14_0690, LMXM_14_0740.
  3-Oxostearoyl-[acp] => (3R)-3-Hydroxyoctadecanoyl-[acyl-carrier protein]. 3-Oxostearoyl-[acp] + NADPH + H+ <=> (3R)-3-Hydroxyoctadecanoyl-[acyl-carrier protein] + NADP+ (R07763, EC 1.1.1.100). Catalysed by 3-oxoacyl-[acyl-carrier protein] reductase: LMXM_27_2440.
  (2E)-Octadecenoyl-[acp] => Octadecanoyl-[acyl-carrier protein]. (2E)-Octadecenoyl-[acp] + NADH + H+ <=> Octadecanoyl-[acyl-carrier protein] + NAD+ (R07765, EC 1.3.1.9). Catalysed by enoyl-[acyl-carrier protein] reductase II: LMXM_33_0610.
  Palmitoyl-CoA => 3-Oxostearoyl-CoA. Malonyl-CoA + Palmitoyl-CoA <=> 3-Oxostearoyl-CoA + CoA + CO2 (R07758, EC 2.3.1.199). Catalysed by elongation of very long chain fatty acids protein 6: LMXM_14_0640, LMXM_14_0660, LMXM_14_0680, LMXM_14_0690, LMXM_14_0740.
  3-Oxostearoyl-CoA => 3-Hydroxyoctadecanoyl-CoA. 3-Oxostearoyl-CoA + NADPH + H+ <=> 3-Hydroxyoctadecanoyl-CoA + NADP+ (R07759, EC 1.1.1.330). Catalysed by 17beta-estradiol 17-dehydrogenase / very-long-chain 3-oxoacyl-CoA reductase: LMXM_33_0010.
  3-Hydroxyoctadecanoyl-CoA => (2E)-Octadecenoyl-CoA. 3-Hydroxyoctadecanoyl-CoA <=> (2E)-Octadecenoyl-CoA + H2O (R07760, EC 4.2.1.134). Catalysed by very-long-chain (3R)-3-hydroxyacyl-CoA dehydratase: LMXM_05_0280.
  (2E)-Octadecenoyl-CoA => Stearoyl-CoA. (2E)-Octadecenoyl-CoA + NADPH + H+ <=> Stearoyl-CoA + NADP+ (R07761, EC 1.3.1.93). Catalysed by very-long-chain enoyl-CoA reductase: LMXM_25_1770.
  Links Stearoyl-CoA and Oleoyl-CoA. Stearoyl-CoA + 2 Ferrocytochrome b5 + Oxygen + 2 H+ <=> Oleoyl-CoA + 2 Ferricytochrome b5 + 2 H2O (R02222, EC 1.14.19.1). Catalysed by stearoyl-CoA desaturase (Delta-9 desaturase): LMXM_14_0510, LMXM_24_2250.
  Links Oleoyl-CoA and Linoleoyl-CoA. Oleoyl-CoA + 2 Ferrocytochrome b5 + Oxygen + 2 H+ <=> Linoleoyl-CoA + 2 Ferricytochrome b5 + 2 H2O (R11043, EC 1.14.19.6). Catalysed by omega-6 fatty acid desaturase / acyl-lipid omega-6 desaturase (Delta-12 desaturase): LMXM_32_3270.
  L-Palmitoylcarnitine => Palmitoyl-CoA. Palmitoyl-CoA + L-Carnitine <=> CoA + L-Palmitoylcarnitine (R01923, EC 2.3.1.21). Catalysed by carnitine O-palmitoyltransferase 1, liver isoform: LMXM_19_1540; carnitine O-palmitoyltransferase 2: LMXM_22_0310.

Other genes on the map:
  LMXM_31_1160: long chain polyunsaturated fatty acid elongation enzyme-like protein [K10249; EC 2.3.1.199]

This pathway is Fatty acid metabolism - Leishmania mexicana.
KEGG pathway lmi01212
Class: Pathway map

Modules complete in this genome:
  beta-Oxidation, acyl-CoA synthesis (M00086)
  Fatty acid elongation in endoplasmic reticulum (M00415)
  beta-Oxidation (M00087)
